One subsystem of LPL_RA5 (Devlin-Moyer/macaw), a genome-scale metabolic model of Lactiplantibacillus plantarum WCFS1: 10 reactions and 18 genes.

1. acetaldehyde:NAD+ oxidoreductase (CoA-acetylating), EC 1.2.1.10
   NAD+ + CoA + Acetaldehyde <-> NADH + Acetyl-CoA + H+  (system)
   Genes: lp_3662 or lp_0329

2. L-Phenylalanine:2-oxoglutarate aminotransferase, EC 2.6.1.1, 2.6.1.5, 2.6.1.9, 2.6.1.57
   2-Oxoglutarate + L-Phenylalanine <-> L-Glutamate + Phenylpyruvate  (system)
   Genes: lp_1739 or lp_1410 or lp_2551

3. D-phenylalanine:quinone oxidoreductase (deaminating), EC 1.4.5.1
   H2O + D-Phenylalanine + Quinone -> Ammonia + Phenylpyruvate + Hydroquinone (C15603)  (system)
   Genes: lp_1776

4. N-Benzoylglycine amidohydrolase, EC 3.5.1.32
   H2O + Hippurate -> Glycine + Benzoate  (system)
   Genes: lp_1664 or lp_3044

5. phenylglyoxylate:NAD+ oxidoreductase (CoA benzoylating), EC 1.2.1.58
   NAD+ + CoA + alpha-Oxo-benzeneacetic acid -> NADH + CO2 + H+ + Benzoyl-CoA  (system)
   Genes: lp_3449 or lp_0766

6. Phenylethylalcohol:NAD+ oxidoreductase, EC 1.1.1.90
   NAD+ + Phenylethyl alcohol <-> NADH + H+ + Phenylacetaldehyde  (system)
   Genes: lp_3054

7. Phenylacetaldehyde:NAD+ oxidoreductase, EC 1.2.1.5, 1.2.1.39
   H2O + NAD+ + Phenylacetaldehyde <-> NADH + H+ + Phenylacetic acid  (system)
   Genes: lp_0047

8. Aldehyde:NADP+ oxidoreductase, EC 1.2.1.5
   H2O + NADP+ + Phenylacetaldehyde <-> NADPH + H+ + Phenylacetic acid  (system)
   Genes: lp_0047

9. 3-phenylpropanoate,NADH:oxygen oxidoreductase (2,3-hydroxylating), EC 1.14.12.19
   NADH + Oxygen + H+ + Phenylpropanoate <-> NAD+ + cis-3-(Carboxy-ethyl)-3,5-cyclo-hexadiene-1,2-diol  (system)
   Genes: lp_1925 or lp_3572 or lp_3449 or lp_0766 or lp_1941 or lp_2544 or lp_0760 or lp_1445

10. trans-cinnamate,NADH:oxygen oxidoreductase (2,3-hydroxylating), EC 1.14.12.19
   NADH + Oxygen + H+ + trans-Cinnamate <-> NAD+ + cis-3-(3-Carboxyethenyl)-3,5-cyclohexadiene-1,2-diol  (system)
   Genes: lp_1925 or lp_3572 or lp_3449 or lp_0766 or lp_1941 or lp_2544 or lp_0760 or lp_1445

Genes: lp_3662, lp_0329, lp_1739, lp_1410, lp_2551, lp_1776, lp_1664, lp_3044, lp_3449, lp_0766, lp_0047, lp_3054, lp_1925, lp_3572, lp_1941, lp_2544, lp_0760, lp_1445

Subsystem: Phenylalanine metabolism